Starch and sucrose metabolism in an organism or community that the file does not name
Subsystem of model_spneumoniaeR6 (BioSystemsUM/biomeneco), a genome-scale metabolic model of an organism or community that the file does not name. It holds 10 reactions and 8 genes.

1. Sucrose6-phosphate+H2O=>beta-D-Fructose+alpha-D-Glucose6-phosphate (R03921_C3_in), EC 3.2.1.26
   H2O + Sucrose 6-phosphate → beta-D-Fructose + alpha-D-Glucose 6-phosphate  (inlasmic)
   Genes: scrB or sacA

2. D-Glucose1-phosphate<=>D-Glucose6-phosphate (R08639_C3_in), EC 5.4.2.2
   D-Glucose 1-phosphate ⇌ alpha-D-Glucose 6-phosphate  (inlasmic)
   Genes: pgm

3. D-Glucose1-phosphate<=>alpha-D-Glucose6-phosphate (R00959_C3_in), EC 5.4.2.2
   D-Glucose 1-phosphate ⇌ alpha-D-Glucose 6-phosphate  (inlasmic)
   Genes: pgm

4. alpha-D-Glucose6-phosphate<=>beta-D-Fructose6-phosphate (R02740_C3_in), EC 5.3.1.9
   alpha-D-Glucose 6-phosphate ⇌ beta-D-Fructose 6-phosphate  (inlasmic)
   Genes: pgi

5. alpha-D-Glucose6-phosphate=>beta-D-Fructose6-phosphate (R00771_C3_in), EC 5.3.1.9
   alpha-D-Glucose 6-phosphate → beta-D-Fructose 6-phosphate  (inlasmic)
   Genes: pgi

6. ATP+beta-D-Fructose=>ADP+beta-D-Fructose6-phosphate (R00760_C3_in), EC 2.7.1.1, 2.7.1.4
   beta-D-Fructose + ATP → beta-D-Fructose 6-phosphate + ADP  (inlasmic)
   Genes: scrK

7. Sucrose+Orthophosphate=>beta-D-Fructose+D-Glucose1-phosphate (R00803_C3_in), EC 2.4.1.7
   Orthophosphate + Sucrose → beta-D-Fructose + D-Glucose 1-phosphate  (inlasmic)
   Genes: gtfA

8. UTP+D-Glucose1-phosphate=>Diphosphate+UDP-glucose (R00289_C3_in), EC 2.7.7.9
   D-Glucose 1-phosphate + UTP → UDP-glucose + Diphosphate  (inlasmic)
   Genes: galU

9. Sucrose+H2O=>beta-D-Fructose+alpha-D-Glucose (R00802_C3_in), EC 3.2.1.20, 3.2.1.26, 3.2.1.48
   H2O + Sucrose → beta-D-Fructose + alpha-D-Glucose  (inlasmic)
   Genes: sacA or scrB

10. ATP+alpha-D-Glucose=>ADP+alpha-D-Glucose6-phosphate (R01786_C3_in), EC 2.7.1.1, 2.7.1.2
   alpha-D-Glucose + ATP → alpha-D-Glucose 6-phosphate + ADP  (inlasmic)
   Genes: glcK